Pathway: Monobactam biosynthesis - Mycobacterium sp. djl-10
KEGG pathway myj00261
Organism: Mycobacterium sp. djl-10 (Prokaryotes > Bacteria > Actinomycetota > Mycobacterium)
Derived from the reference map by orthology, which does not show that the pathway is active here.
Only part of this genome's gene assignments is listed here.
Class: Metabolism > Biosynthesis of other secondary metabolites

Monobactams are beta-lactam antibiotics containing a monocyclic beta-lactam nucleus, which is structurally different from penicillin and cephalosporin core structures with another fused ring. This diagram shows biosynthesis of nocardicin A, a naturally occurring monobactam, via the pentapeptide formed by condensation of L-4-hydroxyphenylglycine (L-pHPG), L-arginine and L-serine. Other naturally occurring monobactams are also shown but the biosynthetic pathway is not yet fully characterized. Sulfazecin and other 3-aminomonobactamic acid derivatives are derived from serine or threonine, and tabtoxinine-beta-lactam is a phytotoxin. Aztreonam, a synthetic monobactam originally isolated as SQ 26,180 from Chromobacterium violaceum, is the first clinically used monobactam.

Reactions:
  Sulfate => Adenylyl sulfate. ATP + Sulfate <=> Diphosphate + Adenylyl sulfate (R00529, EC 2.7.7.4). Catalysed by bifunctional enzyme CysN/CysC: BCA37_23430, BCA37_26950.

Other genes on the map:
  BCA37_01505: aspartate-semialdehyde dehydrogenase [K00133; EC 1.2.1.11]
